One subsystem of SRR9220484.asm1 (Gibbons-Lab/2021_microbiome_course_data), a genome-scale metabolic model of an organism or community that the file does not name: 3 reactions and 2 genes.
The model file names no subsystems; reactions are grouped by the subsystem or pathway that their identifiers have in BiGG, VMH, KEGG or MetaCyc, so a group may be only a fragment of its pathway.

- H2O + Diphosphate -> 2 Phosphate + H+ in the cytosol. Inorganic diphosphatase, encoded by k141_72_89.
- 47 GDP + Polyphosphate 50 -> 47 GTP + Inorganic triphosphate in the cytosol. Polyphosphate utilization  GDP dependent, encoded by k141_104_220.
- 47 ATP + Inorganic triphosphate <-> 47 ADP + Polyphosphate 50 in the cytosol. Polyphosphate kinase  PolyP synthesis, encoded by k141_104_220.

Subsystem: Inorganic polyphosphates metabolism